# Citrate cycle (TCA cycle) - Prosthecochloris sp. HL-130-GSB
KEGG pathway prs00020
Organism: Prosthecochloris sp. HL-130-GSB (Prokaryotes > Bacteria > Chlorobiota > Prosthecochloris)
Genes are placed on KEGG's reference pathway by orthology. The organism may not use every step.
Class: Metabolism > Carbohydrate metabolism

Citrate cycle, first carbon oxidation, oxaloacetate => 2-oxoglutarate (module M00010, complete in this genome)
(1) Oxaloacetate + Acetyl-CoA <=> Citrate. Citrate + CoA <=> Acetyl-CoA + H2O + Oxaloacetate (R00351, EC 2.3.3.1). Catalysed by citrate synthase: B9H02_09400.
(2) Citrate <=> Isocitrate. Citrate <=> cis-Aconitate + H2O (R01325, EC 4.2.1.3). Catalysed by aconitate hydratase: B9H02_10910; aconitate hydratase 2 / 2-methylisocitrate dehydratase: B9H02_08110. Then: Isocitrate <=> cis-Aconitate + H2O (R01900, EC 4.2.1.3). Catalysed by aconitate hydratase: B9H02_10910; aconitate hydratase 2 / 2-methylisocitrate dehydratase: B9H02_08110. Alternatively: Citrate <=> Isocitrate (R01324, EC 4.2.1.3). Catalysed by aconitate hydratase: B9H02_10910; aconitate hydratase 2 / 2-methylisocitrate dehydratase: B9H02_08110.
(3) Isocitrate => 2-Oxoglutarate. Isocitrate + NADP+ <=> Oxalosuccinate + NADPH + H+ (R01899, EC 1.1.1.42). Catalysed by isocitrate dehydrogenase: B9H02_03320. Then: Oxalosuccinate <=> 2-Oxoglutarate + CO2 (R00268, EC 1.1.1.42). Catalysed by isocitrate dehydrogenase: B9H02_03320. Alternatively: Isocitrate + NADP+ <=> 2-Oxoglutarate + CO2 + NADPH + H+ (R00267, EC 1.1.1.42). Catalysed by isocitrate dehydrogenase: B9H02_03320.

Citrate cycle (TCA cycle, Krebs cycle) (module M00009, partly present)
(1) Acetyl-CoA + Oxaloacetate <=> Citrate. Reaction R00351 (B9H02_09400), as in step 1 of module M00010.
(2) Citrate <=> Isocitrate. Reaction R01325 (B9H02_10910, B9H02_08110), as in step 2 of module M00010. Then: Reaction R01900 (B9H02_10910, B9H02_08110), as in step 2 of module M00010. Alternatively: Reaction R01324 (B9H02_10910, B9H02_08110), as in step 2 of module M00010.
(3) Isocitrate => 2-Oxoglutarate. Reaction R01899 (B9H02_03320), as in step 3 of module M00010. Then: Reaction R00268 (B9H02_03320), as in step 3 of module M00010. Alternatively: Reaction R00267 (B9H02_03320), as in step 3 of module M00010.
(4) 2-Oxoglutarate + Enzyme N6-(lipoyl)lysine => [Dihydrolipoyllysine-residue succinyltransferase] S-succinyldihydrolipoyllysine. Reaction R00621 then R03316 or R01700. No gene is listed for this step.
(5) [Dihydrolipoyllysine-residue succinyltransferase] S-succinyldihydrolipoyllysine <=> Succinyl-CoA + Enzyme N6-(dihydrolipoyl)lysine. Reaction R02570. No gene is listed for this step.
(6) Enzyme N6-(dihydrolipoyl)lysine <=> Enzyme N6-(lipoyl)lysine. Reaction R07618. No gene is listed for this step.
- Alternative to steps 4-5: 2-Oxoglutarate <=> Succinyl-CoA. 2 Reduced ferredoxin + Succinyl-CoA + CO2 + 2 H+ <=> 2 Oxidized ferredoxin + 2-Oxoglutarate + CoA (R01197, EC 1.2.7.11, 1.2.7.3). Catalysed by 2-oxoglutarate/2-oxoacid ferredoxin oxidoreductase subunit alpha: B9H02_01365, B9H02_04430; 2-oxoglutarate/2-oxoacid ferredoxin oxidoreductase subunit beta: B9H02_01360, B9H02_04435.
(7) Succinyl-CoA <=> Succinate. ATP + Succinate + CoA <=> ADP + Orthophosphate + Succinyl-CoA (R00405, EC 6.2.1.5). Catalysed by succinyl-CoA synthetase alpha subunit: B9H02_01905; succinyl-CoA synthetase beta subunit: B9H02_02845.
(8) Succinate <=> Fumarate. Quinone + Succinate <=> Hydroquinone + Fumarate (R02164, EC 1.3.5.1). Catalysed by succinate dehydrogenase iron-sulfur subunit: B9H02_01115, B9H02_07640; succinate dehydrogenase cytochrome b subunit: B9H02_01120, B9H02_11080; succinate dehydrogenase membrane anchor subunit: B9H02_11075.
(9) Fumarate <=> (S)-Malate. (S)-Malate <=> Fumarate + H2O (R01082, EC 4.2.1.2). Catalysed by fumarate hydratase, class II: B9H02_06655.
(10) (S)-Malate <=> Oxaloacetate. (S)-Malate + NAD+ <=> Oxaloacetate + NADH + H+ (R00342, EC 1.1.1.37). Catalysed by malate dehydrogenase: B9H02_03705.

Further reactions
- Pyruvate <=> Acetyl-CoA. 2 Reduced ferredoxin + Acetyl-CoA + CO2 + 2 H+ <=> 2 Oxidized ferredoxin + Pyruvate + CoA (R01196, EC 1.2.7.1, 1.2.7.11). Catalysed by 2-oxoglutarate/2-oxoacid ferredoxin oxidoreductase subunit alpha: B9H02_01365, B9H02_04430; 2-oxoglutarate/2-oxoacid ferredoxin oxidoreductase subunit beta: B9H02_01360, B9H02_04435; pyruvate-ferredoxin/flavodoxin oxidoreductase: B9H02_02450.
- Acetyl-CoA + Oxaloacetate <=> Citrate. ATP + Citrate + CoA <=> ADP + Orthophosphate + Acetyl-CoA + Oxaloacetate (R00352, EC 2.3.3.8). Catalysed by ATP-citrate lyase alpha-subunit: B9H02_05935; ATP-citrate lyase beta-subunit: B9H02_05945.
- Oxaloacetate => Phosphoenolpyruvate. GTP + Oxaloacetate <=> GDP + Phosphoenolpyruvate + CO2 (R00431, EC 4.1.1.32). Catalysed by phosphoenolpyruvate carboxykinase (GTP): B9H02_00245.
- Oxaloacetate => Phosphoenolpyruvate. ITP + Oxaloacetate <=> IDP + Phosphoenolpyruvate + CO2 (R00726, EC 4.1.1.32). Catalysed by phosphoenolpyruvate carboxykinase (GTP): B9H02_00245.
- Pyruvate => Oxaloacetate. ATP + Pyruvate + HCO3- <=> ADP + Orthophosphate + Oxaloacetate (R00344, EC 6.4.1.1). Catalysed by pyruvate carboxylase subunit B: B9H02_06585.

Modules complete in this genome
- Citrate cycle, first carbon oxidation, oxaloacetate => 2-oxoglutarate (M00010)
- Gluconeogenesis, oxaloacetate => fructose-6P (M00003)
- Pyruvate oxidation, pyruvate => acetyl-CoA (M00307)
